One subsystem of mbry_add_from_modelseed_5 (xinlia/BuildGEM), a genome-scale metabolic model of Methylocystis bryophila: 4 reactions.
The model file names no subsystems; reactions are grouped by the subsystem or pathway that their identifiers have in BiGG, VMH, KEGG or MetaCyc, so a group may be only a fragment of its pathway.

1. Sedoheptulose 1,7-bisphosphate D-glyceraldehyde-3-phosphate-lyase, EC 4.1.2.-, 4.1.2.13
   Sedoheptulose 1,7-bisphosphate => Glycerone-phosphate + D-Erythrose4-phosphate  (cytosol)

2. ATP:D-ribulose-5-phosphate 1-phosphotransferase, EC 2.7.1.19
   ATP + D-Ribulose5-phosphate => D-Ribulose 1,5-bisphosphate + ADP + H+  (cytosol)

3. D-Fructose 6-phosphate:D-glyceraldehyde-3-phosphate glycolaldehyde transferase, EC 2.2.1.1
   D-fructose-6-phosphate + Glyceraldehyde3-phosphate => D-Xylulose5-phosphate + D-Erythrose4-phosphate  (cytosol)

4. D-fructose-6-phosphate D-erythrose-4-phosphate-lyase (adding phosphate; acetyl-phosphate-forming), EC 4.1.2.22
   Phosphate + D-fructose-6-phosphate => H2O + Acetylphosphate + D-Erythrose4-phosphate  (cytosol)

Subsystem: Carbon fixation in photosynthetic organisms